One subsystem of AGORA2 Helicobacter pylori GAM115Ai, a genome-scale metabolic model of Helicobacter pylori GAM115Ai, version 2.01: 5 reactions and 8 genes.
Reactions are grouped by the subsystem they have in other AGORA2 strains.

1. Arginase, EC 3.5.3.1
   L-arginine + Water -> Ornithine + Urea  (cytoplasm)
   Genes: HMPREF1397_RS05465 or WP_025452923.1

2. Glycine Amidinotransferase, Cytosolic, EC 2.1.4.1
   L-arginine + Glycine <-> guanidinoacetic acid + Ornithine  (cytoplasm)
   Genes: HMPREF1397_RS05225 or WP_001932329.1

3. Ornithine Decarboxylase, EC 4.1.1.17
   proton + Ornithine -> Carbon dioxide + Putrescine  (cytoplasm)
   Genes: HMPREF1397_RS10005 or WP_001933313.1

4. Spermidine Synthase, EC 2.5.1.16
   S-Adenosylmethioninamine + Putrescine -> 5-Methylthioadenosine + proton + Spermidine  (cytoplasm)
   Genes: HMPREF1397_RS07645 or WP_025452970.1

5. L-Glutamate 5-Semialdehyde Dehydratase (Spontaneous)
   L-Glutamate 5-semialdehyde -> 1-Pyrroline-5-carboxylate + Water + proton  (cytoplasm)

Subsystem: Urea cycle